Deoxyribose and Deoxynucleoside Catabolism in Mycoplasmopsis pulmonis UAB CTIP
Subsystem of Mycoplasma_pulmonis_UAB_CTIP_SEED_model (yw595/SEED), a genome-scale metabolic model of Mycoplasmopsis pulmonis UAB CTIP. It holds 5 reactions and 3 genes.
The model file names no subsystems; reactions are grouped by the subsystem or pathway that their identifiers have in BiGG, VMH, KEGG or MetaCyc, so a group may be only a fragment of its pathway.

reaction | equation | compartment | EC | gene rule | PMID
rxn01859: Deoxyadenosine:orthophosphate ribosyltransferase | Phosphate + H+ + Deoxyadenosine ⇌ Adenine + deoxyribose-1-phosphate | cytosol | 2.4.2.4 | peg.645 | -
rxn01446: Deoxyguanosine:orthophosphate ribosyltransferase | Phosphate + H+ + Deoxyguanosine ⇌ Guanine + deoxyribose-1-phosphate | cytosol | 2.4.2.4 | peg.645 | -
rxn01986: 2-Deoxy-D-ribose 1-phosphate 1,5-phosphomutase | deoxyribose-1-phosphate ⇌ deoxyribose-5-phosphate | cytosol | 5.4.2.7 | peg.277 | -
rxn00784: 2-Deoxy-D-ribose-5-phosphate acetaldehyde-lyase | deoxyribose-5-phosphate ⇌ Acetaldehyde + Glyceraldehyde3-phosphate | cytosol | 4.1.2.4 | peg.314 | -
rxn00778: D-Ribose 1,5-phosphomutase | Ribose 1-phosphate ⇌ ribose-5-phosphate | cytosol | 5.4.2.7 | peg.277 | -